yeastGEM (demilappa/WorkshopTest1): Reactions with no subsystem (part 4 of 12)
Organism: an organism or community that the file does not name
1756 reactions and 333 genes.

510. PC (1-16:1, 2-16:1) diacylglycerol (1-16:0, 2-18:1) acyltransferase, ER membrane, EC 2.3.1.158
   diglyceride (1-16:0, 2-18:1) + phosphatidylcholine (1-16:1, 2-16:1) ⇌ triglyceride (1-16:0, 2-18:1, 3-16:1) + 1-acylglycerophosphocholine (16:1)  (endoplasmic reticulum membrane)
   Genes: LRO1
   Evidence: PMID 22345606

511. PC (1-18:1, 2-16:1) diacylglycerol (1-16:0, 2-18:1) acyltransferase, ER membrane, EC 2.3.1.158
   diglyceride (1-16:0, 2-18:1) + phosphatidylcholine (1-18:1, 2-16:1) ⇌ triglyceride (1-16:0, 2-18:1, 3-16:1) + 1-acylglycerophosphocholine (18:1)  (endoplasmic reticulum membrane)
   Genes: LRO1
   Evidence: PMID 22345606

512. isa triglyceride for TAG (1-16:0, 2-18:1, 3-16:1)
   triglyceride (1-16:0, 2-18:1, 3-16:1) → 0.654321 triglyceride  (endoplasmic reticulum membrane)

513. PC (1-18:1, 2-18:1) diacylglycerol (1-16:0, 2-18:1) acyltransferase, ER membrane, EC 2.3.1.158
   diglyceride (1-16:0, 2-18:1) + phosphatidylcholine (1-18:1, 2-18:1) ⇌ triglyceride (1-16:0, 2-18:1, 3-18:1) + 1-acylglycerophosphocholine (18:1)  (endoplasmic reticulum membrane)
   Genes: LRO1
   Evidence: PMID 22345606

514. PE (1-16:0, 2-18:1) diacylglycerol (1-16:0, 2-18:1) acyltransferase, ER membrane, EC 2.3.1.158
   diglyceride (1-16:0, 2-18:1) + phosphatidylethanolamine (1-16:0, 2-18:1) ⇌ triglyceride (1-16:0, 2-18:1, 3-18:1) + 1-acylglycerophosphoethanolamine (16:0)  (endoplasmic reticulum membrane)
   Genes: LRO1
   Evidence: PMID 22345606

515. PE (1-16:1, 2-18:1) diacylglycerol (1-16:0, 2-18:1) acyltransferase, ER membrane, EC 2.3.1.158
   diglyceride (1-16:0, 2-18:1) + phosphatidylethanolamine (1-16:1, 2-18:1) ⇌ triglyceride (1-16:0, 2-18:1, 3-18:1) + 1-acylglycerophosphoethanolamine (16:1)  (endoplasmic reticulum membrane)
   Genes: LRO1
   Evidence: PMID 22345606

516. PE (1-18:0, 2-18:1) diacylglycerol (1-16:0, 2-18:1) acyltransferase, ER membrane, EC 2.3.1.158
   diglyceride (1-16:0, 2-18:1) + phosphatidylethanolamine (1-18:0, 2-18:1) ⇌ triglyceride (1-16:0, 2-18:1, 3-18:1) + 1-acylglycerophosphoethanolamine (18:0)  (endoplasmic reticulum membrane)
   Genes: LRO1
   Evidence: PMID 22345606

517. PE (1-18:1, 2-18:1) diacylglycerol (1-16:0, 2-18:1) acyltransferase, ER membrane, EC 2.3.1.158
   diglyceride (1-16:0, 2-18:1) + phosphatidylethanolamine (1-18:1, 2-18:1) ⇌ triglyceride (1-16:0, 2-18:1, 3-18:1) + 1-acylglycerophosphoethanolamine (18:1)  (endoplasmic reticulum membrane)
   Genes: LRO1
   Evidence: PMID 22345606

518. PC (1-16:0, 2-18:1) diacylglycerol (1-16:0, 2-18:1) acyltransferase, ER membrane, EC 2.3.1.158
   diglyceride (1-16:0, 2-18:1) + phosphatidylcholine (1-16:0, 2-18:1) ⇌ triglyceride (1-16:0, 2-18:1, 3-18:1) + 1-acylglycerophosphocholine (16:0)  (endoplasmic reticulum membrane)
   Genes: LRO1
   Evidence: PMID 22345606

519. PC (1-16:1, 2-18:1) diacylglycerol (1-16:0, 2-18:1) acyltransferase, ER membrane, EC 2.3.1.158
   diglyceride (1-16:0, 2-18:1) + phosphatidylcholine (1-16:1, 2-18:1) ⇌ triglyceride (1-16:0, 2-18:1, 3-18:1) + 1-acylglycerophosphocholine (16:1)  (endoplasmic reticulum membrane)
   Genes: LRO1
   Evidence: PMID 22345606

520. PC (1-18:0, 2-18:1) diacylglycerol (1-16:0, 2-18:1) acyltransferase, ER membrane, EC 2.3.1.158
   diglyceride (1-16:0, 2-18:1) + phosphatidylcholine (1-18:0, 2-18:1) ⇌ triglyceride (1-16:0, 2-18:1, 3-18:1) + 1-acylglycerophosphocholine (18:0)  (endoplasmic reticulum membrane)
   Genes: LRO1
   Evidence: PMID 22345606

521. isa triglyceride for TAG (1-16:0, 2-18:1, 3-18:1)
   triglyceride (1-16:0, 2-18:1, 3-18:1) → 0.679012 triglyceride  (endoplasmic reticulum membrane)

522. PC (1-18:0, 2-16:1) diacylglycerol (1-16:1, 2-18:1) acyltransferase, ER membrane, EC 2.3.1.158
   diglyceride (1-16:1, 2-18:1) + phosphatidylcholine (1-18:0, 2-16:1) ⇌ triglyceride (1-16:1, 2-18:1, 3-16:1) + 1-acylglycerophosphocholine (18:0)  (endoplasmic reticulum membrane)
   Genes: LRO1
   Evidence: PMID 22345606

523. PE (1-16:0, 2-16:1) diacylglycerol (1-16:1, 2-18:1) acyltransferase, ER membrane, EC 2.3.1.158
   diglyceride (1-16:1, 2-18:1) + phosphatidylethanolamine (1-16:0, 2-16:1) ⇌ triglyceride (1-16:1, 2-18:1, 3-16:1) + 1-acylglycerophosphoethanolamine (16:0)  (endoplasmic reticulum membrane)
   Genes: LRO1
   Evidence: PMID 22345606

524. PE (1-16:1, 2-16:1) diacylglycerol (1-16:1, 2-18:1) acyltransferase, ER membrane, EC 2.3.1.158
   diglyceride (1-16:1, 2-18:1) + phosphatidylethanolamine (1-16:1, 2-16:1) ⇌ triglyceride (1-16:1, 2-18:1, 3-16:1) + 1-acylglycerophosphoethanolamine (16:1)  (endoplasmic reticulum membrane)
   Genes: LRO1
   Evidence: PMID 22345606

525. PE (1-18:0, 2-16:1) diacylglycerol (1-16:1, 2-18:1) acyltransferase, ER membrane, EC 2.3.1.158
   diglyceride (1-16:1, 2-18:1) + phosphatidylethanolamine (1-18:0, 2-16:1) ⇌ triglyceride (1-16:1, 2-18:1, 3-16:1) + 1-acylglycerophosphoethanolamine (18:0)  (endoplasmic reticulum membrane)
   Genes: LRO1
   Evidence: PMID 22345606

526. PE (1-18:1, 2-16:1) diacylglycerol (1-16:1, 2-18:1) acyltransferase, ER membrane, EC 2.3.1.158
   diglyceride (1-16:1, 2-18:1) + phosphatidylethanolamine (1-18:1, 2-16:1) ⇌ triglyceride (1-16:1, 2-18:1, 3-16:1) + 1-acylglycerophosphoethanolamine (18:1)  (endoplasmic reticulum membrane)
   Genes: LRO1
   Evidence: PMID 22345606

527. PC (1-16:0, 2-16:1) diacylglycerol (1-16:1, 2-18:1) acyltransferase, ER membrane, EC 2.3.1.158
   diglyceride (1-16:1, 2-18:1) + phosphatidylcholine (1-16:0, 2-16:1) ⇌ triglyceride (1-16:1, 2-18:1, 3-16:1) + 1-acylglycerophosphocholine (16:0)  (endoplasmic reticulum membrane)
   Genes: LRO1
   Evidence: PMID 22345606

528. PC (1-16:1, 2-16:1) diacylglycerol (1-16:1, 2-18:1) acyltransferase, ER membrane, EC 2.3.1.158
   diglyceride (1-16:1, 2-18:1) + phosphatidylcholine (1-16:1, 2-16:1) ⇌ triglyceride (1-16:1, 2-18:1, 3-16:1) + 1-acylglycerophosphocholine (16:1)  (endoplasmic reticulum membrane)
   Genes: LRO1
   Evidence: PMID 22345606

529. PC (1-18:1, 2-16:1) diacylglycerol (1-16:1, 2-18:1) acyltransferase, ER membrane, EC 2.3.1.158
   diglyceride (1-16:1, 2-18:1) + phosphatidylcholine (1-18:1, 2-16:1) ⇌ triglyceride (1-16:1, 2-18:1, 3-16:1) + 1-acylglycerophosphocholine (18:1)  (endoplasmic reticulum membrane)
   Genes: LRO1
   Evidence: PMID 22345606

530. isa triglyceride for TAG (1-16:1, 2-18:1, 3-16:1)
   triglyceride (1-16:1, 2-18:1, 3-16:1) → 0.654321 triglyceride  (endoplasmic reticulum membrane)

531. PC (1-18:1, 2-18:1) diacylglycerol (1-16:1, 2-18:1) acyltransferase, ER membrane, EC 2.3.1.158
   diglyceride (1-16:1, 2-18:1) + phosphatidylcholine (1-18:1, 2-18:1) ⇌ triglyceride (1-16:1, 2-18:1, 3-18:1) + 1-acylglycerophosphocholine (18:1)  (endoplasmic reticulum membrane)
   Genes: LRO1
   Evidence: PMID 22345606

532. PE (1-16:0, 2-18:1) diacylglycerol (1-16:1, 2-18:1) acyltransferase, ER membrane, EC 2.3.1.158
   diglyceride (1-16:1, 2-18:1) + phosphatidylethanolamine (1-16:0, 2-18:1) ⇌ triglyceride (1-16:1, 2-18:1, 3-18:1) + 1-acylglycerophosphoethanolamine (16:0)  (endoplasmic reticulum membrane)
   Genes: LRO1
   Evidence: PMID 22345606

533. PE (1-16:1, 2-18:1) diacylglycerol (1-16:1, 2-18:1) acyltransferase, ER membrane, EC 2.3.1.158
   diglyceride (1-16:1, 2-18:1) + phosphatidylethanolamine (1-16:1, 2-18:1) ⇌ triglyceride (1-16:1, 2-18:1, 3-18:1) + 1-acylglycerophosphoethanolamine (16:1)  (endoplasmic reticulum membrane)
   Genes: LRO1
   Evidence: PMID 22345606

534. PE (1-18:0, 2-18:1) diacylglycerol (1-16:1, 2-18:1) acyltransferase, ER membrane, EC 2.3.1.158
   diglyceride (1-16:1, 2-18:1) + phosphatidylethanolamine (1-18:0, 2-18:1) ⇌ triglyceride (1-16:1, 2-18:1, 3-18:1) + 1-acylglycerophosphoethanolamine (18:0)  (endoplasmic reticulum membrane)
   Genes: LRO1
   Evidence: PMID 22345606

535. PE (1-18:1, 2-18:1) diacylglycerol (1-16:1, 2-18:1) acyltransferase, ER membrane, EC 2.3.1.158
   diglyceride (1-16:1, 2-18:1) + phosphatidylethanolamine (1-18:1, 2-18:1) ⇌ triglyceride (1-16:1, 2-18:1, 3-18:1) + 1-acylglycerophosphoethanolamine (18:1)  (endoplasmic reticulum membrane)
   Genes: LRO1
   Evidence: PMID 22345606

536. PC (1-16:0, 2-18:1) diacylglycerol (1-16:1, 2-18:1) acyltransferase, ER membrane, EC 2.3.1.158
   diglyceride (1-16:1, 2-18:1) + phosphatidylcholine (1-16:0, 2-18:1) ⇌ triglyceride (1-16:1, 2-18:1, 3-18:1) + 1-acylglycerophosphocholine (16:0)  (endoplasmic reticulum membrane)
   Genes: LRO1
   Evidence: PMID 22345606

537. PC (1-16:1, 2-18:1) diacylglycerol (1-16:1, 2-18:1) acyltransferase, ER membrane, EC 2.3.1.158
   diglyceride (1-16:1, 2-18:1) + phosphatidylcholine (1-16:1, 2-18:1) ⇌ triglyceride (1-16:1, 2-18:1, 3-18:1) + 1-acylglycerophosphocholine (16:1)  (endoplasmic reticulum membrane)
   Genes: LRO1
   Evidence: PMID 22345606

538. PC (1-18:0, 2-18:1) diacylglycerol (1-16:1, 2-18:1) acyltransferase, ER membrane, EC 2.3.1.158
   diglyceride (1-16:1, 2-18:1) + phosphatidylcholine (1-18:0, 2-18:1) ⇌ triglyceride (1-16:1, 2-18:1, 3-18:1) + 1-acylglycerophosphocholine (18:0)  (endoplasmic reticulum membrane)
   Genes: LRO1
   Evidence: PMID 22345606

539. isa triglyceride for TAG (1-16:1, 2-18:1, 3-18:1)
   triglyceride (1-16:1, 2-18:1, 3-18:1) → 0.679012 triglyceride  (endoplasmic reticulum membrane)

540. PC (1-18:0, 2-16:1) diacylglycerol (1-18:0, 2-18:1) acyltransferase, ER membrane, EC 2.3.1.158
   diglyceride (1-18:0, 2-18:1) + phosphatidylcholine (1-18:0, 2-16:1) ⇌ triglyceride (1-18:0, 2-18:1, 3-16:1) + 1-acylglycerophosphocholine (18:0)  (endoplasmic reticulum membrane)
   Genes: LRO1
   Evidence: PMID 22345606

541. PE (1-16:0, 2-16:1) diacylglycerol (1-18:0, 2-18:1) acyltransferase, ER membrane, EC 2.3.1.158
   diglyceride (1-18:0, 2-18:1) + phosphatidylethanolamine (1-16:0, 2-16:1) ⇌ triglyceride (1-18:0, 2-18:1, 3-16:1) + 1-acylglycerophosphoethanolamine (16:0)  (endoplasmic reticulum membrane)
   Genes: LRO1
   Evidence: PMID 22345606

542. PE (1-16:1, 2-16:1) diacylglycerol (1-18:0, 2-18:1) acyltransferase, ER membrane, EC 2.3.1.158
   diglyceride (1-18:0, 2-18:1) + phosphatidylethanolamine (1-16:1, 2-16:1) ⇌ triglyceride (1-18:0, 2-18:1, 3-16:1) + 1-acylglycerophosphoethanolamine (16:1)  (endoplasmic reticulum membrane)
   Genes: LRO1
   Evidence: PMID 22345606

543. PE (1-18:0, 2-16:1) diacylglycerol (1-18:0, 2-18:1) acyltransferase, ER membrane, EC 2.3.1.158
   diglyceride (1-18:0, 2-18:1) + phosphatidylethanolamine (1-18:0, 2-16:1) ⇌ triglyceride (1-18:0, 2-18:1, 3-16:1) + 1-acylglycerophosphoethanolamine (18:0)  (endoplasmic reticulum membrane)
   Genes: LRO1
   Evidence: PMID 22345606

544. PE (1-18:1, 2-16:1) diacylglycerol (1-18:0, 2-18:1) acyltransferase, ER membrane, EC 2.3.1.158
   diglyceride (1-18:0, 2-18:1) + phosphatidylethanolamine (1-18:1, 2-16:1) ⇌ triglyceride (1-18:0, 2-18:1, 3-16:1) + 1-acylglycerophosphoethanolamine (18:1)  (endoplasmic reticulum membrane)
   Genes: LRO1
   Evidence: PMID 22345606

545. PC (1-16:0, 2-16:1) diacylglycerol (1-18:0, 2-18:1) acyltransferase, ER membrane, EC 2.3.1.158
   diglyceride (1-18:0, 2-18:1) + phosphatidylcholine (1-16:0, 2-16:1) ⇌ triglyceride (1-18:0, 2-18:1, 3-16:1) + 1-acylglycerophosphocholine (16:0)  (endoplasmic reticulum membrane)
   Genes: LRO1
   Evidence: PMID 22345606

546. PC (1-16:1, 2-16:1) diacylglycerol (1-18:0, 2-18:1) acyltransferase, ER membrane, EC 2.3.1.158
   diglyceride (1-18:0, 2-18:1) + phosphatidylcholine (1-16:1, 2-16:1) ⇌ triglyceride (1-18:0, 2-18:1, 3-16:1) + 1-acylglycerophosphocholine (16:1)  (endoplasmic reticulum membrane)
   Genes: LRO1
   Evidence: PMID 22345606

547. PC (1-18:1, 2-16:1) diacylglycerol (1-18:0, 2-18:1) acyltransferase, ER membrane, EC 2.3.1.158
   diglyceride (1-18:0, 2-18:1) + phosphatidylcholine (1-18:1, 2-16:1) ⇌ triglyceride (1-18:0, 2-18:1, 3-16:1) + 1-acylglycerophosphocholine (18:1)  (endoplasmic reticulum membrane)
   Genes: LRO1
   Evidence: PMID 22345606

548. isa triglyceride for TAG (1-18:0, 2-18:1, 3-16:1)
   triglyceride (1-18:0, 2-18:1, 3-16:1) → 0.679012 triglyceride  (endoplasmic reticulum membrane)

549. PC (1-18:1, 2-18:1) diacylglycerol (1-18:0, 2-18:1) acyltransferase, ER membrane, EC 2.3.1.158
   diglyceride (1-18:0, 2-18:1) + phosphatidylcholine (1-18:1, 2-18:1) ⇌ triglyceride (1-18:0, 2-18:1, 3-18:1) + 1-acylglycerophosphocholine (18:1)  (endoplasmic reticulum membrane)
   Genes: LRO1
   Evidence: PMID 22345606

550. PE (1-16:0, 2-18:1) diacylglycerol (1-18:0, 2-18:1) acyltransferase, ER membrane, EC 2.3.1.158
   diglyceride (1-18:0, 2-18:1) + phosphatidylethanolamine (1-16:0, 2-18:1) ⇌ triglyceride (1-18:0, 2-18:1, 3-18:1) + 1-acylglycerophosphoethanolamine (16:0)  (endoplasmic reticulum membrane)
   Genes: LRO1
   Evidence: PMID 22345606

551. PE (1-16:1, 2-18:1) diacylglycerol (1-18:0, 2-18:1) acyltransferase, ER membrane, EC 2.3.1.158
   diglyceride (1-18:0, 2-18:1) + phosphatidylethanolamine (1-16:1, 2-18:1) ⇌ triglyceride (1-18:0, 2-18:1, 3-18:1) + 1-acylglycerophosphoethanolamine (16:1)  (endoplasmic reticulum membrane)
   Genes: LRO1
   Evidence: PMID 22345606

552. PE (1-18:0, 2-18:1) diacylglycerol (1-18:0, 2-18:1) acyltransferase, ER membrane, EC 2.3.1.158
   diglyceride (1-18:0, 2-18:1) + phosphatidylethanolamine (1-18:0, 2-18:1) ⇌ triglyceride (1-18:0, 2-18:1, 3-18:1) + 1-acylglycerophosphoethanolamine (18:0)  (endoplasmic reticulum membrane)
   Genes: LRO1
   Evidence: PMID 22345606

553. PE (1-18:1, 2-18:1) diacylglycerol (1-18:0, 2-18:1) acyltransferase, ER membrane, EC 2.3.1.158
   diglyceride (1-18:0, 2-18:1) + phosphatidylethanolamine (1-18:1, 2-18:1) ⇌ triglyceride (1-18:0, 2-18:1, 3-18:1) + 1-acylglycerophosphoethanolamine (18:1)  (endoplasmic reticulum membrane)
   Genes: LRO1
   Evidence: PMID 22345606

554. PC (1-16:0, 2-18:1) diacylglycerol (1-18:0, 2-18:1) acyltransferase, ER membrane, EC 2.3.1.158
   diglyceride (1-18:0, 2-18:1) + phosphatidylcholine (1-16:0, 2-18:1) ⇌ triglyceride (1-18:0, 2-18:1, 3-18:1) + 1-acylglycerophosphocholine (16:0)  (endoplasmic reticulum membrane)
   Genes: LRO1
   Evidence: PMID 22345606

555. PC (1-16:1, 2-18:1) diacylglycerol (1-18:0, 2-18:1) acyltransferase, ER membrane, EC 2.3.1.158
   diglyceride (1-18:0, 2-18:1) + phosphatidylcholine (1-16:1, 2-18:1) ⇌ triglyceride (1-18:0, 2-18:1, 3-18:1) + 1-acylglycerophosphocholine (16:1)  (endoplasmic reticulum membrane)
   Genes: LRO1
   Evidence: PMID 22345606

556. PC (1-18:0, 2-18:1) diacylglycerol (1-18:0, 2-18:1) acyltransferase, ER membrane, EC 2.3.1.158
   diglyceride (1-18:0, 2-18:1) + phosphatidylcholine (1-18:0, 2-18:1) ⇌ triglyceride (1-18:0, 2-18:1, 3-18:1) + 1-acylglycerophosphocholine (18:0)  (endoplasmic reticulum membrane)
   Genes: LRO1
   Evidence: PMID 22345606

557. isa triglyceride for TAG (1-18:0, 2-18:1, 3-18:1)
   triglyceride (1-18:0, 2-18:1, 3-18:1) → 0.703704 triglyceride  (endoplasmic reticulum membrane)

558. PC (1-18:0, 2-16:1) diacylglycerol (1-18:1, 2-18:1) acyltransferase, ER membrane, EC 2.3.1.158
   diglyceride (1-18:1, 2-18:1) + phosphatidylcholine (1-18:0, 2-16:1) ⇌ triglyceride (1-18:1, 2-18:1, 3-16:1) + 1-acylglycerophosphocholine (18:0)  (endoplasmic reticulum membrane)
   Genes: LRO1
   Evidence: PMID 22345606

559. PE (1-16:0, 2-16:1) diacylglycerol (1-18:1, 2-18:1) acyltransferase, ER membrane, EC 2.3.1.158
   diglyceride (1-18:1, 2-18:1) + phosphatidylethanolamine (1-16:0, 2-16:1) ⇌ triglyceride (1-18:1, 2-18:1, 3-16:1) + 1-acylglycerophosphoethanolamine (16:0)  (endoplasmic reticulum membrane)
   Genes: LRO1
   Evidence: PMID 22345606

560. PE (1-16:1, 2-16:1) diacylglycerol (1-18:1, 2-18:1) acyltransferase, ER membrane, EC 2.3.1.158
   diglyceride (1-18:1, 2-18:1) + phosphatidylethanolamine (1-16:1, 2-16:1) ⇌ triglyceride (1-18:1, 2-18:1, 3-16:1) + 1-acylglycerophosphoethanolamine (16:1)  (endoplasmic reticulum membrane)
   Genes: LRO1
   Evidence: PMID 22345606

561. PE (1-18:0, 2-16:1) diacylglycerol (1-18:1, 2-18:1) acyltransferase, ER membrane, EC 2.3.1.158
   diglyceride (1-18:1, 2-18:1) + phosphatidylethanolamine (1-18:0, 2-16:1) ⇌ triglyceride (1-18:1, 2-18:1, 3-16:1) + 1-acylglycerophosphoethanolamine (18:0)  (endoplasmic reticulum membrane)
   Genes: LRO1
   Evidence: PMID 22345606

562. PE (1-18:1, 2-16:1) diacylglycerol (1-18:1, 2-18:1) acyltransferase, ER membrane, EC 2.3.1.158
   diglyceride (1-18:1, 2-18:1) + phosphatidylethanolamine (1-18:1, 2-16:1) ⇌ triglyceride (1-18:1, 2-18:1, 3-16:1) + 1-acylglycerophosphoethanolamine (18:1)  (endoplasmic reticulum membrane)
   Genes: LRO1
   Evidence: PMID 22345606

563. PC (1-16:0, 2-16:1) diacylglycerol (1-18:1, 2-18:1) acyltransferase, ER membrane, EC 2.3.1.158
   diglyceride (1-18:1, 2-18:1) + phosphatidylcholine (1-16:0, 2-16:1) ⇌ triglyceride (1-18:1, 2-18:1, 3-16:1) + 1-acylglycerophosphocholine (16:0)  (endoplasmic reticulum membrane)
   Genes: LRO1
   Evidence: PMID 22345606

564. PC (1-16:1, 2-16:1) diacylglycerol (1-18:1, 2-18:1) acyltransferase, ER membrane, EC 2.3.1.158
   diglyceride (1-18:1, 2-18:1) + phosphatidylcholine (1-16:1, 2-16:1) ⇌ triglyceride (1-18:1, 2-18:1, 3-16:1) + 1-acylglycerophosphocholine (16:1)  (endoplasmic reticulum membrane)
   Genes: LRO1
   Evidence: PMID 22345606

565. PC (1-18:1, 2-16:1) diacylglycerol (1-18:1, 2-18:1) acyltransferase, ER membrane, EC 2.3.1.158
   diglyceride (1-18:1, 2-18:1) + phosphatidylcholine (1-18:1, 2-16:1) ⇌ triglyceride (1-18:1, 2-18:1, 3-16:1) + 1-acylglycerophosphocholine (18:1)  (endoplasmic reticulum membrane)
   Genes: LRO1
   Evidence: PMID 22345606

566. isa triglyceride for TAG (1-18:1, 2-18:1, 3-16:1)
   triglyceride (1-18:1, 2-18:1, 3-16:1) → 0.679012 triglyceride  (endoplasmic reticulum membrane)

567. PC (1-18:1, 2-18:1) diacylglycerol (1-18:1, 2-18:1) acyltransferase, ER membrane, EC 2.3.1.158
   diglyceride (1-18:1, 2-18:1) + phosphatidylcholine (1-18:1, 2-18:1) ⇌ triglyceride (1-18:1, 2-18:1, 3-18:1) + 1-acylglycerophosphocholine (18:1)  (endoplasmic reticulum membrane)
   Genes: LRO1
   Evidence: PMID 22345606

568. PE (1-16:0, 2-18:1) diacylglycerol (1-18:1, 2-18:1) acyltransferase, ER membrane, EC 2.3.1.158
   diglyceride (1-18:1, 2-18:1) + phosphatidylethanolamine (1-16:0, 2-18:1) ⇌ triglyceride (1-18:1, 2-18:1, 3-18:1) + 1-acylglycerophosphoethanolamine (16:0)  (endoplasmic reticulum membrane)
   Genes: LRO1
   Evidence: PMID 22345606

569. PE (1-16:1, 2-18:1) diacylglycerol (1-18:1, 2-18:1) acyltransferase, ER membrane, EC 2.3.1.158
   diglyceride (1-18:1, 2-18:1) + phosphatidylethanolamine (1-16:1, 2-18:1) ⇌ triglyceride (1-18:1, 2-18:1, 3-18:1) + 1-acylglycerophosphoethanolamine (16:1)  (endoplasmic reticulum membrane)
   Genes: LRO1
   Evidence: PMID 22345606

570. PE (1-18:0, 2-18:1) diacylglycerol (1-18:1, 2-18:1) acyltransferase, ER membrane, EC 2.3.1.158
   diglyceride (1-18:1, 2-18:1) + phosphatidylethanolamine (1-18:0, 2-18:1) ⇌ triglyceride (1-18:1, 2-18:1, 3-18:1) + 1-acylglycerophosphoethanolamine (18:0)  (endoplasmic reticulum membrane)
   Genes: LRO1
   Evidence: PMID 22345606

571. PE (1-18:1, 2-18:1) diacylglycerol (1-18:1, 2-18:1) acyltransferase, ER membrane, EC 2.3.1.158
   diglyceride (1-18:1, 2-18:1) + phosphatidylethanolamine (1-18:1, 2-18:1) ⇌ triglyceride (1-18:1, 2-18:1, 3-18:1) + 1-acylglycerophosphoethanolamine (18:1)  (endoplasmic reticulum membrane)
   Genes: LRO1
   Evidence: PMID 22345606

572. PC (1-16:0, 2-18:1) diacylglycerol (1-18:1, 2-18:1) acyltransferase, ER membrane, EC 2.3.1.158
   diglyceride (1-18:1, 2-18:1) + phosphatidylcholine (1-16:0, 2-18:1) ⇌ triglyceride (1-18:1, 2-18:1, 3-18:1) + 1-acylglycerophosphocholine (16:0)  (endoplasmic reticulum membrane)
   Genes: LRO1
   Evidence: PMID 22345606

573. PC (1-16:1, 2-18:1) diacylglycerol (1-18:1, 2-18:1) acyltransferase, ER membrane, EC 2.3.1.158
   diglyceride (1-18:1, 2-18:1) + phosphatidylcholine (1-16:1, 2-18:1) ⇌ triglyceride (1-18:1, 2-18:1, 3-18:1) + 1-acylglycerophosphocholine (16:1)  (endoplasmic reticulum membrane)
   Genes: LRO1
   Evidence: PMID 22345606

574. PC (1-18:0, 2-18:1) diacylglycerol (1-18:1, 2-18:1) acyltransferase, ER membrane, EC 2.3.1.158
   diglyceride (1-18:1, 2-18:1) + phosphatidylcholine (1-18:0, 2-18:1) ⇌ triglyceride (1-18:1, 2-18:1, 3-18:1) + 1-acylglycerophosphocholine (18:0)  (endoplasmic reticulum membrane)
   Genes: LRO1
   Evidence: PMID 22345606

575. isa triglyceride for TAG (1-18:1, 2-18:1, 3-18:1)
   triglyceride (1-18:1, 2-18:1, 3-18:1) → 0.703704 triglyceride  (endoplasmic reticulum membrane)

576. LPC phospholipase B (18:0), ER membrane, EC 3.1.1.5
   H2O + 1-acylglycerophosphocholine (18:0) → H+ + stearate + sn-glycero-3-phosphocholine  (endoplasmic reticulum membrane)
   Genes: NTE1
   Evidence: PMID 22345606

577. fatty-acid--CoA ligase (octadecanoate), ER membrane, EC 6.2.1.3
   CoA + ATP + stearate ⇌ stearoyl-CoA + AMP + diphosphate  (endoplasmic reticulum membrane)
   Genes: FAA4 or FAA1
   Evidence: PMID 22345606

578. glycerol-3-phosphate acyltransferase (18:0), ER membrane, EC 2.3.1.15, 2.3.1.42
   stearoyl-CoA + glycerol 3-phosphate → CoA + 1-acyl-sn-glycerol 3-phosphate (18:0)  (endoplasmic reticulum membrane)
   Genes: GPT2
   Evidence: PMID 22345606

579. 1-acyl-sn-glycerol-3-phosphate acyltransferase (1-18:0, 2-16:1), ER membrane, EC 2.3.1.23, 2.3.1.51
   palmitoleoyl-CoA + 1-acyl-sn-glycerol 3-phosphate (18:0) → CoA + phosphatidate (1-18:0, 2-16:1)  (endoplasmic reticulum membrane)
   Genes: ALE1
   Evidence: PMID 22345606

580. PA phosphatase (1-18:0, 2-16:1), ER membrane, EC 3.1.3.4
   H2O + phosphatidate (1-18:0, 2-16:1) → phosphate + diglyceride (1-18:0, 2-16:1)  (endoplasmic reticulum membrane)
   Genes: PAH1
   Evidence: PMID 22345606

581. diacylglycerol acyltransferase (1-18:0, 2-16:1, 3-16:0), ER membrane, EC 2.3.1.20, 2.3.1.22, 2.3.1.26
   palmitoyl-CoA + diglyceride (1-18:0, 2-16:1) → CoA + triglyceride (1-18:0, 2-16:1, 3-16:0)  (endoplasmic reticulum membrane)
   Genes: ARE1 or ARE2 or DGA1
   Evidence: PMID 22345606

582. isa triglyceride for TAG (1-18:0, 2-16:1, 3-16:0)
   triglyceride (1-18:0, 2-16:1, 3-16:0) → 0.654321 triglyceride  (endoplasmic reticulum membrane)

583. diacylglycerol acyltransferase (1-18:0, 2-16:1, 3-16:1), ER membrane, EC 2.3.1.20, 2.3.1.22, 2.3.1.26
   palmitoleoyl-CoA + diglyceride (1-18:0, 2-16:1) → CoA + triglyceride (1-18:0, 2-16:1, 3-16:1)  (endoplasmic reticulum membrane)
   Genes: ARE1 or ARE2 or DGA1
   Evidence: PMID 22345606

584. diacylglycerol acyltransferase (1-18:0, 2-16:1, 3-18:0), ER membrane, EC 2.3.1.20, 2.3.1.22, 2.3.1.26
   stearoyl-CoA + diglyceride (1-18:0, 2-16:1) → CoA + triglyceride (1-18:0, 2-16:1, 3-18:0)  (endoplasmic reticulum membrane)
   Genes: ARE1 or ARE2 or DGA1
   Evidence: PMID 22345606

585. isa triglyceride for TAG (1-18:0, 2-16:1, 3-18:0)
   triglyceride (1-18:0, 2-16:1, 3-18:0) → 0.679012 triglyceride  (endoplasmic reticulum membrane)

586. diacylglycerol acyltransferase (1-18:0, 2-16:1, 3-18:1), ER membrane, EC 2.3.1.20, 2.3.1.22, 2.3.1.26
   oleoyl-CoA + diglyceride (1-18:0, 2-16:1) → CoA + triglyceride (1-18:0, 2-16:1, 3-18:1)  (endoplasmic reticulum membrane)
   Genes: ARE1 or ARE2 or DGA1
   Evidence: PMID 22345606

587. DAG kinase (1-18:0, 2-16:1), ER membrane, EC 2.7.1.174
   diglyceride (1-18:0, 2-16:1) + CTP → H+ + phosphatidate (1-18:0, 2-16:1) + CDP  (endoplasmic reticulum membrane)
   Genes: DGK1
   Evidence: PMID 22345606

588. CDP-diacylglycerol synthase (1-18:0, 2-16:1), ER membrane, EC 2.7.7.41
   H+ + phosphatidate (1-18:0, 2-16:1) + CTP ⇌ diphosphate + CDP-diacylglycerol (1-18:0, 2-16:1)  (endoplasmic reticulum membrane)
   Genes: CDS1
   Evidence: PMID 22345606

589. PS synthase (1-18:0, 2-16:1), ER membrane, EC 2.7.8.8
   CDP-diacylglycerol (1-18:0, 2-16:1) + L-serine → H+ + CMP + phosphatidyl-L-serine (1-18:0, 2-16:1)  (endoplasmic reticulum membrane)
   Genes: CHO1
   Evidence: PMID 22345606

590. isa phosphatidyl-L-serine for PS (1-18:0, 2-16:1)
   phosphatidyl-L-serine (1-18:0, 2-16:1) → 0.689655 phosphatidyl-L-serine  (endoplasmic reticulum membrane)

591. PI synthase (1-18:0, 2-16:1), ER membrane, EC 2.7.8.11
   CDP-diacylglycerol (1-18:0, 2-16:1) + myo-inositol → H+ + CMP + 1-phosphatidyl-1D-myo-inositol (1-18:0, 2-16:1)  (endoplasmic reticulum membrane)
   Genes: PIS1
   Evidence: PMID 22345606

592. lysoPI acyltransferase (1-18:0, 2-16:1), ER membrane, EC 2.3.-.-
   stearoyl-CoA + sn-2-acyl-1-lysophosphatidylinositol (16:1) ⇌ CoA + 1-phosphatidyl-1D-myo-inositol (1-18:0, 2-16:1)  (endoplasmic reticulum membrane)
   Genes: CST26
   Evidence: PMID 22345606

593. ethanolaminephosphotransferase (1-18:0, 2-16:1), ER membrane, EC 2.7.8.1, 2.7.8.2
   diglyceride (1-18:0, 2-16:1) + CDP-ethanolamine → H+ + CMP + phosphatidylethanolamine (1-18:0, 2-16:1)  (endoplasmic reticulum membrane)
   Genes: EPT1
   Evidence: PMID 22345606

594. PE methyltransferase (1-18:0, 2-16:1), ER membrane, EC 2.1.1.17, 2.1.1.71
   S-adenosyl-L-methionine + phosphatidylethanolamine (1-18:0, 2-16:1) → H+ + S-adenosyl-L-homocysteine + phosphatidyl-N-methylethanolamine (1-18:0, 2-16:1)  (endoplasmic reticulum membrane)
   Genes: CHO2 or OPI3
   Evidence: PMID 22345606

595. phosphatidyl-N-methylethanolamine methyltransferase (1-18:0, 2-16:1), ER membrane, EC 2.1.1.17, 2.1.1.71
   S-adenosyl-L-methionine + phosphatidyl-N-methylethanolamine (1-18:0, 2-16:1) → H+ + S-adenosyl-L-homocysteine + phosphatidyl-N,N-dimethylethanolamine (1-18:0, 2-16:1)  (endoplasmic reticulum membrane)
   Genes: OPI3
   Evidence: PMID 22345606

596. phosphatidyl-N,N-dimethylethanolamine methyltransferase (1-18:0, 2-16:1), ER membrane, EC 2.1.1.17, 2.1.1.71
   S-adenosyl-L-methionine + phosphatidyl-N,N-dimethylethanolamine (1-18:0, 2-16:1) → H+ + S-adenosyl-L-homocysteine + phosphatidylcholine (1-18:0, 2-16:1)  (endoplasmic reticulum membrane)
   Genes: OPI3
   Evidence: PMID 22345606

597. PC phospholipase B (1-18:0, 2-16:1), ER membrane, EC 3.1.1.5
   H2O + phosphatidylcholine (1-18:0, 2-16:1) → H+ + palmitoleate + 1-acylglycerophosphocholine (18:0)  (endoplasmic reticulum membrane)
   Genes: NTE1
   Evidence: PMID 22345606

598. fatty-acid--CoA ligase (hexadecenoate), ER membrane, EC 6.2.1.3
   CoA + ATP + palmitoleate ⇌ palmitoleoyl-CoA + AMP + diphosphate  (endoplasmic reticulum membrane)
   Genes: FAA4 or FAA1
   Evidence: PMID 22345606

599. acyl-CoA:sterol acyltransferase (palmitoleoyl-CoA:episterol), ER membrane, EC 2.3.1.26
   palmitoleoyl-CoA + episterol ⇌ CoA + episteryl palmitoleate  (endoplasmic reticulum membrane)
   Genes: ARE1
   Evidence: PMID 10672016

600. acyl-CoA:sterol acyltransferase (palmitoleoyl-CoA:ergosterol), ER membrane, EC 2.3.1.26
   palmitoleoyl-CoA + ergosterol ⇌ CoA + ergosteryl palmitoleate  (endoplasmic reticulum membrane)
   Genes: ARE1 or ARE2
   Evidence: PMID 10672016

601. isa ergosterol ester for ergosteryl palmitoleate
   ergosteryl palmitoleate → 0.956522 ergosterol ester  (endoplasmic reticulum membrane)

602. acyl-CoA:sterol acyltransferase (palmitoleoyl-CoA:fecosterol), ER membrane, EC 2.3.1.26
   palmitoleoyl-CoA + fecosterol ⇌ CoA + fecosteryl palmitoleate  (endoplasmic reticulum membrane)
   Genes: ARE1
   Evidence: PMID 10672016

603. acyl-CoA:sterol acyltransferase (palmitoleoyl-CoA:lanosterol), ER membrane, EC 2.3.1.26
   palmitoleoyl-CoA + lanosterol ⇌ CoA + lanosteryl palmitoleate  (endoplasmic reticulum membrane)
   Genes: ARE1
   Evidence: PMID 10672016

604. acyl-CoA:sterol acyltransferase (palmitoleoyl-CoA:zymosterol), ER membrane, EC 2.3.1.26
   palmitoleoyl-CoA + zymosterol ⇌ CoA + zymosteryl palmitoleate  (endoplasmic reticulum membrane)
   Genes: ARE1
   Evidence: PMID 10672016

605. glycerol-3-phosphate acyltransferase (16:1), ER membrane, EC 2.3.1.15, 2.3.1.42
   palmitoleoyl-CoA + glycerol 3-phosphate → CoA + 1-acyl-sn-glycerol 3-phosphate (16:1)  (endoplasmic reticulum membrane)
   Genes: SCT1 or GPT2
   Evidence: PMID 22345606

606. 1-acyl-sn-glycerol-3-phosphate acyltransferase (1-16:1, 2-16:1), ER membrane, EC 2.3.1.23, 2.3.1.51
   palmitoleoyl-CoA + 1-acyl-sn-glycerol 3-phosphate (16:1) → CoA + phosphatidate (1-16:1, 2-16:1)  (endoplasmic reticulum membrane)
   Genes: ALE1
   Evidence: PMID 22345606

607. PA phosphatase (1-16:1, 2-16:1), ER membrane, EC 3.1.3.4
   H2O + phosphatidate (1-16:1, 2-16:1) → phosphate + diglyceride (1-16:1, 2-16:1)  (endoplasmic reticulum membrane)
   Genes: PAH1
   Evidence: PMID 22345606

608. diacylglycerol acyltransferase (1-16:1, 2-16:1, 3-16:0), ER membrane, EC 2.3.1.20, 2.3.1.22, 2.3.1.26
   palmitoyl-CoA + diglyceride (1-16:1, 2-16:1) → CoA + triglyceride (1-16:1, 2-16:1, 3-16:0)  (endoplasmic reticulum membrane)
   Genes: ARE1 or ARE2 or DGA1
   Evidence: PMID 22345606

609. isa triglyceride for TAG (1-16:1, 2-16:1, 3-16:0)
   triglyceride (1-16:1, 2-16:1, 3-16:0) → 0.62963 triglyceride  (endoplasmic reticulum membrane)

610. diacylglycerol acyltransferase (1-16:1, 2-16:1, 3-16:1), ER membrane, EC 2.3.1.20, 2.3.1.22, 2.3.1.26
   palmitoleoyl-CoA + diglyceride (1-16:1, 2-16:1) → CoA + triglyceride (1-16:1, 2-16:1, 3-16:1)  (endoplasmic reticulum membrane)
   Genes: ARE1 or ARE2 or DGA1
   Evidence: PMID 22345606

611. diacylglycerol acyltransferase (1-16:1, 2-16:1, 3-18:0), ER membrane, EC 2.3.1.20, 2.3.1.22, 2.3.1.26
   stearoyl-CoA + diglyceride (1-16:1, 2-16:1) → CoA + triglyceride (1-16:1, 2-16:1, 3-18:0)  (endoplasmic reticulum membrane)
   Genes: ARE1 or ARE2 or DGA1
   Evidence: PMID 22345606

612. isa triglyceride for TAG (1-16:1, 2-16:1, 3-18:0)
   triglyceride (1-16:1, 2-16:1, 3-18:0) → 0.654321 triglyceride  (endoplasmic reticulum membrane)

613. diacylglycerol acyltransferase (1-16:1, 2-16:1, 3-18:1), ER membrane, EC 2.3.1.20, 2.3.1.22, 2.3.1.26
   oleoyl-CoA + diglyceride (1-16:1, 2-16:1) → CoA + triglyceride (1-16:1, 2-16:1, 3-18:1)  (endoplasmic reticulum membrane)
   Genes: ARE1 or ARE2 or DGA1
   Evidence: PMID 22345606

614. DAG kinase (1-16:1, 2-16:1), ER membrane, EC 2.7.1.174
   diglyceride (1-16:1, 2-16:1) + CTP → H+ + phosphatidate (1-16:1, 2-16:1) + CDP  (endoplasmic reticulum membrane)
   Genes: DGK1
   Evidence: PMID 22345606

615. CDP-diacylglycerol synthase (1-16:1, 2-16:1), ER membrane, EC 2.7.7.41
   H+ + phosphatidate (1-16:1, 2-16:1) + CTP ⇌ diphosphate + CDP-diacylglycerol (1-16:1, 2-16:1)  (endoplasmic reticulum membrane)
   Genes: CDS1
   Evidence: PMID 22345606

616. PS synthase (1-16:1, 2-16:1), ER membrane, EC 2.7.8.8
   CDP-diacylglycerol (1-16:1, 2-16:1) + L-serine → H+ + CMP + phosphatidyl-L-serine (1-16:1, 2-16:1)  (endoplasmic reticulum membrane)
   Genes: CHO1
   Evidence: PMID 22345606

617. isa phosphatidyl-L-serine for PS (1-16:1, 2-16:1)
   phosphatidyl-L-serine (1-16:1, 2-16:1) → 0.655172 phosphatidyl-L-serine  (endoplasmic reticulum membrane)

618. PI synthase (1-16:1, 2-16:1), ER membrane, EC 2.7.8.11
   CDP-diacylglycerol (1-16:1, 2-16:1) + myo-inositol → H+ + CMP + 1-phosphatidyl-1D-myo-inositol (1-16:1, 2-16:1)  (endoplasmic reticulum membrane)
   Genes: PIS1
   Evidence: PMID 22345606

619. ethanolaminephosphotransferase (1-16:1, 2-16:1), ER membrane, EC 2.7.8.1, 2.7.8.2
   diglyceride (1-16:1, 2-16:1) + CDP-ethanolamine → H+ + CMP + phosphatidylethanolamine (1-16:1, 2-16:1)  (endoplasmic reticulum membrane)
   Genes: EPT1
   Evidence: PMID 22345606

620. PE methyltransferase (1-16:1, 2-16:1), ER membrane, EC 2.1.1.17, 2.1.1.71
   S-adenosyl-L-methionine + phosphatidylethanolamine (1-16:1, 2-16:1) → H+ + S-adenosyl-L-homocysteine + phosphatidyl-N-methylethanolamine (1-16:1, 2-16:1)  (endoplasmic reticulum membrane)
   Genes: CHO2 or OPI3
   Evidence: PMID 22345606

621. phosphatidyl-N-methylethanolamine methyltransferase (1-16:1, 2-16:1), ER membrane, EC 2.1.1.17, 2.1.1.71
   S-adenosyl-L-methionine + phosphatidyl-N-methylethanolamine (1-16:1, 2-16:1) → H+ + S-adenosyl-L-homocysteine + phosphatidyl-N,N-dimethylethanolamine (1-16:1, 2-16:1)  (endoplasmic reticulum membrane)
   Genes: OPI3
   Evidence: PMID 22345606

622. phosphatidyl-N,N-dimethylethanolamine methyltransferase (1-16:1, 2-16:1), ER membrane, EC 2.1.1.17, 2.1.1.71
   S-adenosyl-L-methionine + phosphatidyl-N,N-dimethylethanolamine (1-16:1, 2-16:1) → H+ + S-adenosyl-L-homocysteine + phosphatidylcholine (1-16:1, 2-16:1)  (endoplasmic reticulum membrane)
   Genes: OPI3
   Evidence: PMID 22345606

623. PC phospholipase B (1-16:1, 2-16:1), ER membrane, EC 3.1.1.5
   H2O + phosphatidylcholine (1-16:1, 2-16:1) → H+ + palmitoleate + 1-acylglycerophosphocholine (16:1)  (endoplasmic reticulum membrane)
   Genes: NTE1
   Evidence: PMID 22345606

624. LPC phospholipase B (16:1), ER membrane, EC 3.1.1.5
   H2O + 1-acylglycerophosphocholine (16:1) → H+ + palmitoleate + sn-glycero-3-phosphocholine  (endoplasmic reticulum membrane)
   Genes: NTE1
   Evidence: PMID 22345606

625. isa phosphatidylcholine for PC (1-16:1, 2-16:1)
   phosphatidylcholine (1-16:1, 2-16:1) → 0.666667 phosphatidylcholine  (endoplasmic reticulum membrane)

626. isa phosphatidylethanolamine for PE (1-16:1, 2-16:1)
   phosphatidylethanolamine (1-16:1, 2-16:1) → 0.649123 phosphatidylethanolamine  (endoplasmic reticulum membrane)

627. cholinephosphotransferase (1-16:1, 2-16:1), ER membrane, EC 2.7.8.1, 2.7.8.2
   diglyceride (1-16:1, 2-16:1) + CDP-choline → H+ + CMP + phosphatidylcholine (1-16:1, 2-16:1)  (endoplasmic reticulum membrane)
   Genes: EPT1 or CPT1
   Evidence: PMID 22345606

628. 1-acyl-sn-glycerol-3-phosphate acyltransferase (1-16:1, 2-18:1), ER membrane, EC 2.3.1.23, 2.3.1.51
   oleoyl-CoA + 1-acyl-sn-glycerol 3-phosphate (16:1) → CoA + phosphatidate (1-16:1, 2-18:1)  (endoplasmic reticulum membrane)
   Genes: SLC1 or ALE1
   Evidence: PMID 22345606

629. PA phosphatase (1-16:1, 2-18:1), ER membrane, EC 3.1.3.4
   H2O + phosphatidate (1-16:1, 2-18:1) → phosphate + diglyceride (1-16:1, 2-18:1)  (endoplasmic reticulum membrane)
   Genes: PAH1
   Evidence: PMID 22345606

630. diacylglycerol acyltransferase (1-16:1, 2-18:1, 3-16:0), ER membrane, EC 2.3.1.20, 2.3.1.22, 2.3.1.26
   palmitoyl-CoA + diglyceride (1-16:1, 2-18:1) → CoA + triglyceride (1-16:1, 2-18:1, 3-16:0)  (endoplasmic reticulum membrane)
   Genes: ARE1 or ARE2 or DGA1
   Evidence: PMID 22345606

631. isa triglyceride for TAG (1-16:1, 2-18:1, 3-16:0)
   triglyceride (1-16:1, 2-18:1, 3-16:0) → 0.654321 triglyceride  (endoplasmic reticulum membrane)

632. diacylglycerol acyltransferase (1-16:1, 2-18:1, 3-16:1), ER membrane, EC 2.3.1.20, 2.3.1.22, 2.3.1.26
   palmitoleoyl-CoA + diglyceride (1-16:1, 2-18:1) → CoA + triglyceride (1-16:1, 2-18:1, 3-16:1)  (endoplasmic reticulum membrane)
   Genes: ARE1 or ARE2 or DGA1
   Evidence: PMID 22345606

633. diacylglycerol acyltransferase (1-16:1, 2-18:1, 3-18:0), ER membrane, EC 2.3.1.20, 2.3.1.22, 2.3.1.26
   stearoyl-CoA + diglyceride (1-16:1, 2-18:1) → CoA + triglyceride (1-16:1, 2-18:1, 3-18:0)  (endoplasmic reticulum membrane)
   Genes: ARE1 or ARE2 or DGA1
   Evidence: PMID 22345606

634. isa triglyceride for TAG (1-16:1, 2-18:1, 3-18:0)
   triglyceride (1-16:1, 2-18:1, 3-18:0) → 0.679012 triglyceride  (endoplasmic reticulum membrane)

635. diacylglycerol acyltransferase (1-16:1, 2-18:1, 3-18:1), ER membrane, EC 2.3.1.20, 2.3.1.22, 2.3.1.26
   oleoyl-CoA + diglyceride (1-16:1, 2-18:1) → CoA + triglyceride (1-16:1, 2-18:1, 3-18:1)  (endoplasmic reticulum membrane)
   Genes: ARE1 or ARE2 or DGA1
   Evidence: PMID 22345606